999422.3 (emmamglass/ProbioticsAndWomensHealth): beta-Alanine metabolism
Organism: Segatella maculosa OT 289
3 reactions and 3 genes.
The model file names no subsystems; reactions are grouped by the subsystem or pathway that their identifiers have in BiGG, VMH, KEGG or MetaCyc, so a group may be only a fragment of its pathway.
Identifiers like poc:NCTC13071_01711 are KEGG genes, often of other species, which seem to stand in for this genome's matching genes.

1. L-Aspartate 1-Carboxy-Lyase (Beta-Alanine-Forming), EC 4.1.1.11, 4.1.1.15
   L-Aspartate + H+ => beta-Alanine + CO2  (cytosol)
   Genes: poc:NCTC13071_01711

2. Pantoate:Beta-Alanine Ligase (Amp-Forming), EC 6.3.2.1
   beta-Alanine + ATP + Pantoate => PPi + AMP + 2 H+ + PAN  (cytosol)
   Genes: poc:NCTC13071_01712

3. Propanoyl-Coa:(Acceptor) 2,3-Oxidoreductase, EC 1.3.99.3
   Acrylyl-CoA + FADH2 => FAD + Propionyl-CoA  (cytosol)
   Genes: laj:A0128_11770

Genes: poc:NCTC13071_01712, poc:NCTC13071_01711, laj:A0128_11770